One subsystem of Stanieria-Cyanosphaera (paromita98/RECONSTRUCTION-OF-GENOME-SCALE-METABOLIC-MODEL), a genome-scale metabolic model of Stanieria cyanosphaera: 4 reactions.

reaction | equation | compartment | EC | gene rule | PMID
rxn04646 | H+ + O2 + NADH + Trichlorobenzene A => NAD + 3,4,6-Trichloro-cis-1,2-dihydroxycyclohexa-3,5-diene | cytosol | 1.14.12.26 | - | -
rxn04671 | H+ + O2 + NADH + Chlorobenzene => NAD + 3-Chloro-cis-1,2-dihydroxycyclohexa-3,5-diene | cytosol | 1.14.12.26 | - | -
RXN-9853 | H+ + O2 + NADH + 1,3-Dichlorobenzene => NAD + (1R,2S)-3,5-dichlorocyclohexa-3,5-diene-1,2-diol | cytosol | 1.14.12.26 | - | -
RXN-9878 | H+ + O2 + NADH + o-Dichlorobenzene => NAD + (1R,2S)-3,4-dichlorocyclohexa-3,5-diene-1,2-diol | cytosol | 1.14.12.26 | - | -

Subsystem: 3,4-dichlorotoluene degradation